Pathway: Bacterial secretion system - Yersinia pestis Angola
KEGG pathway ypg03070
Organism: Yersinia pestis Angola (Prokaryotes > Bacteria > Enterobacteria > Yersinia)
Genes are placed on KEGG's reference pathway by orthology. The organism may not use every step.
Class: Environmental Information Processing > Membrane transport

Gram-negative bacteria secrete a wide range of proteins whose functions include biogenesis of organelles, such as pilli and flagella, nutrient acquisition, virulence, and efflux of drugs and other toxins. Six distinct secretion systems have been shown to mediate protein export through the inner and outer membranes of Gram-negative bacteria. These pathways are highly conserved throughout the Gram-negative bacterial species. In Gram-positive bacteria, secreted proteins are commonly translocated across the single membrane by the Sec pathway or the two-arginine (Tat) pathway.

Genes:
  YpAngola_A0284: type I secretion outer membrane protein, TolC family [K12340]
  yscF (YpAngola_B0057): type III secretion apparatus needle protein YscF [K03221]
  yscO (YpAngola_B0042): type III secretion protein YscO [K04056]
  yscP (YpAngola_B0043): type III secretion system needle length determinant YscP [K04057]
  yscX (YpAngola_B0037): type III secretion protein YscX [K04059]
  yscC (YpAngola_B0054): type III secretion outer membrane pore YscC [K03219]
  yopN (YpAngola_B0040): type III secretion regulator YopN [K04058]
  yscJ (YpAngola_B0061): type III secretion apparatus lipoprotein YscJ [K03222]
  YpAngola_A3937: type III secretion apparatus lipoprotein, YscJ/HrcJ family [K03222]
  epaP (YpAngola_A3929): type III secretion apparatus protein, YscR/HrcR family [K03226]
  yscR (YpAngola_B0045): type III secretion apparatus protein YscR [K03226]
  yscS (YpAngola_B0046): type III secretion apparatus protein YscS [K03227]
  YpAngola_A3928: type III secretion protein, HrpO family [K03227]
  epaR (YpAngola_A3927): type III secretion apparatus protein SpaR/YscT/HrcT [K03228]
  yscT (YpAngola_B0047): type III secretion apparatus protein YscT [K03228]
  yscU (YpAngola_B0048): type III secretion appartus protein YscU [K03229]
  YpAngola_A3926: type III secretion protein, YscU/HrpY family [K03229]
  lcrD (YpAngola_B0035): type III secretion protein LcrD [K03230]
  yscN (YpAngola_B0041): type III secretion apparatus H+-transporting two-sector ATPase YscN [K03224; EC 7.4.2.8]
  YpAngola_A3933: type III secretion apparatus H+-transporting two-sector ATPase [K03224; EC 7.4.2.8]
  yscQ (YpAngola_B0044): type III secretion apparatus protein YscQ [K03225]
  epaO (YpAngola_A3930): type III secretion apparatus protein, YscQ/HrcQ family [K03225]
  yscL (YpAngola_B0063): type III secretion ATPase regulator YscL [K03223]
  gspD (YpAngola_A3269): general secretion pathway protein D [K02453]
  YpAngola_A3270: general secretion pathway protein C homolog [K02452]
  gspF (YpAngola_A3267): general secretion pathway protein F [K02455]
  gspG (YpAngola_A3266): general secretion pathway protein G [K02456]
  gspI (YpAngola_A3265): general secretion pathway protein I [K02458]
  gspJ (YpAngola_A3264): general secretion pathway protein J [K02459]
  gspK (YpAngola_A3263): general secretion pathway protein K [K02460]
  gspE (YpAngola_A3268): general secretory pathway protein E [K02454; EC 7.4.2.8]
  YpAngola_A3259: type IV prepilin peptidase [K02464; EC 3.4.23.43, 2.1.1.-]
  secD (YpAngola_A3382): protein-export membrane protein SecD [K03072]
  secF (YpAngola_A3381): protein-export membrane protein SecF [K03074]
  secE (YpAngola_A2804): preprotein translocase, SecE subunit [K03073]
  YpAngola_A3988: preprotein translocase, SecG subunit [K03075]
  secY (YpAngola_A0602): preprotein translocase, SecY subunit [K03076]
  yajC (YpAngola_A3383): preprotein translocase, YajC subunit [K03210]
  YpAngola_A4182: inner membrane protein OxaA [K03217]
  secA (YpAngola_A2909): preprotein translocase, SecA subunit [K03070; EC 7.4.2.8]
  secM (YpAngola_A2910): secretion monitor protein SecM [K13301]
  YpAngola_A0577: cell division protein FtsY [K03110]
  secB (YpAngola_A0072): protein-export chaperone SecB [K03071]
  ffh (YpAngola_A0884): signal recognition particle protein [K03106; EC 3.6.5.4]
  tatA1 (YpAngola_A3638): twin arginine-targeting protein translocase TatA [K03116]
  tatB (YpAngola_A3637): twin arginine-targeting protein translocase TatB [K03117]
  tatC (YpAngola_A3636): twin arginine-targeting protein translocase TatC [K03118]
  tatA2 (YpAngola_A1856): twin arginine-targeting protein translocase TatA [K03425]
  YpAngola_A2439: haemolysin secretion/activation protein, ShlB/FhaC/HecB family [K11017]
  YpAngola_A3922: haemagglutination activity domain protein [K11016]
  YpAngola_A2437: hypothetical protein [K11016]
  YpAngola_A1950: putative haemagglutinin/invasin [K12342]
  YpAngola_A1951: hypothetical protein [K12342]
  YpAngola_A0169: conserved hypothetical protein [K11904]
  YpAngola_A1934: Rhs element Vgr protein [K11904]
  YpAngola_A2959: Rhs element Vgr protein [K11904]
  YpAngola_A2983: Rhs element Vgr protein [K11904]
  YpAngola_A3906: conserved hypothetical protein [K11903]
  YpAngola_A2873: conserved hypothetical protein [K11903]
  YpAngola_A0171: conserved hypothetical protein [K11903]
  YpAngola_A0761: conserved hypothetical protein [K11903]
  YpAngola_A2981: conserved hypothetical protein [K11903]
  YpAngola_A2874: type VI secretion lipoprotein, family [K11906]
  YpAngola_A2995: conserved hypothetical protein [K11906]
  YpAngola_A2954: putative lipoprotein [K11906]
  icmF (YpAngola_A1937): type VI secretion protein IcmF [K11891]
  YpAngola_A2989: conserved hypothetical protein [K11891]
  YpAngola_A1938: SciP protein [K11892]
  YpAngola_A0173: conserved hypothetical protein [K11892]
  YpAngola_A2952: OmpA domain protein [K11892]
  YpAngola_A2876: type IV / VI secretion system protein, DotU family [K11892]
  YpAngola_A2982: ATPase, AAA family [K11907]
  clpV (YpAngola_A2696): type VI secretion ATPase ClpV1 [K11907]
  YpAngola_A0170: ATPase, AAA family [K11907]
